A KEGG organism pathway
Organism: Clostridium sp. AWRP (Prokaryotes > Bacteria > Clostridia > Clostridium)
The steps and any description are KEGG's general ones. This genome's genes are matched to them by orthology.

Reaction sequence 1:
1. Uroporphyrinogen III => Precorrin 2. 2 S-Adenosyl-L-methionine + Uroporphyrinogen III <=> 2 S-Adenosyl-L-homocysteine + Precorrin 2 (R03194, EC 2.1.1.107). Catalysed by uroporphyrinogen III methyltransferase / synthase: cobA (DMR38_16010).
2. Precorrin 2 => Sirohydrochlorin. Precorrin 2 + NAD+ <=> Sirohydrochlorin + NADH + H+ (R03947, EC 1.3.1.76). Catalysed by precorrin-2 dehydrogenase: DMR38_16020.
3. Sirohydrochlorin => Cobalt-sirohydrochlorin. Sirohydrochlorin + Cobalt ion <=> Cobalt-sirohydrochlorin + 2 H+ (R05807, EC 4.99.1.3). Catalysed by sirohydrochlorin cobaltochelatase: DMR38_15950.
4. Cobalt-sirohydrochlorin => Cobalt-factor III. Cobalt-sirohydrochlorin + S-Adenosyl-L-methionine <=> Cobalt-factor III + S-Adenosyl-L-homocysteine (R05808, EC 2.1.1.151). Catalysed by precorrin-2/cobalt-factor-2 C20-methyltransferase: DMR38_15970.
5. Cobalt-factor III => Cobalt-precorrin 4. S-Adenosyl-L-methionine + Cobalt-factor III + Reduced acceptor <=> S-Adenosyl-L-homocysteine + Cobalt-precorrin 4 + Acceptor (R11580, EC 2.1.1.272). Catalysed by precorrin-3B C17-methyltransferase / cobalt-factor III methyltransferase: cobJ (DMR38_15955).
6. Cobalt-precorrin 4 => Cobalt-precorrin 5A. Cobalt-precorrin 4 + S-Adenosyl-L-methionine <=> Cobalt-precorrin 5A + S-Adenosyl-L-homocysteine (R05810, EC 2.1.1.271). Catalysed by precorrin-4/cobalt-precorrin-4 C11-methyltransferase: cobM (DMR38_15965).
7. Cobalt-precorrin 5A => Cobalt-precorrin 5B. Cobalt-precorrin 5A + H2O <=> Cobalt-precorrin 5B + Acetaldehyde (R07772, EC 3.7.1.12). Catalysed by cobalt-precorrin 5A hydrolase: cbiG (DMR38_15960).
8. Cobalt-precorrin 5B => Cobalt-precorrin 6. Cobalt-precorrin 5B + S-Adenosyl-L-methionine <=> Cobalt-precorrin 6 + S-Adenosyl-L-homocysteine (R07773, EC 2.1.1.195). Catalysed by cobalt-precorrin-5B (C1)-methyltransferase: cbiD (DMR38_15985).
9. Cobalt-precorrin 6 => Cobalt-dihydro-precorrin 6. Cobalt-precorrin 6 + NADH + H+ <=> Cobalt-dihydro-precorrin 6 + NAD+ (R05812, EC 1.3.1.106). Catalysed by precorrin-6A/cobalt-precorrin-6A reductase: DMR38_15945.
10. Cobalt-dihydro-precorrin 6 => Cobalt-precorrin 7. Cobalt-dihydro-precorrin 6 + S-Adenosyl-L-methionine <=> Cobalt-precorrin 7 + S-Adenosyl-L-homocysteine + CO2 (R07774, EC 2.1.1.196). Catalysed by cobalt-precorrin-6B (C15)-methyltransferase: cbiT (DMR38_15975).
11. Cobalt-precorrin 7 => Cobalt-precorrin 8. Cobalt-precorrin 7 + S-Adenosyl-L-methionine <=> Cobalt-precorrin 8 + S-Adenosyl-L-homocysteine (R07775, EC 2.1.1.289). Catalysed by cobalt-precorrin-7 (C5)-methyltransferase: cbiE (DMR38_15980).
12. Cobalt-precorrin 8 <=> Cobyrinate (R05814, EC 5.4.99.60). Catalysed by precorrin-8X/cobalt-precorrin-8 methylmutase: DMR38_15990.
13. Cobyrinate => Cob(II)yrinate a,c diamide. Cobyrinate + 2 L-Glutamine + 2 ATP + 2 H2O <=> Cob(II)yrinate a,c diamide + 2 L-Glutamate + 2 ADP + 2 Orthophosphate (R05815, EC 6.3.5.11). Catalysed by cobyrinic acid a,c-diamide synthase: DMR38_16000.

Reaction sequence 2:
1. Cob(II)yrinate a,c diamide => Adenosyl cobyrinate a,c diamide. 2 ATP + 2 Cob(II)yrinate a,c diamide + [Reduced NADPH---hemoprotein reductase] <=> 2 Triphosphate + 2 Adenosyl cobyrinate a,c diamide + [Oxidized NADPH---hemoprotein reductase] (R12184, EC 2.5.1.17). Catalysed by cob(I)alamin adenosyltransferase: cobO (DMR38_15935).
2. Adenosyl cobyrinate a,c diamide => Adenosyl cobyrinate hexaamide. Adenosyl cobyrinate a,c diamide + 4 L-Glutamine + 4 ATP + 4 H2O <=> Adenosyl cobyrinate hexaamide + 4 L-Glutamate + 4 Orthophosphate + 4 ADP (R05225, EC 6.3.5.10). Catalysed by adenosylcobyric acid synthase: DMR38_16035.
3. Adenosyl cobyrinate hexaamide => Adenosyl cobinamide. ATP + Adenosyl cobyrinate hexaamide + (R)-1-Aminopropan-2-ol <=> ADP + Orthophosphate + Adenosyl cobinamide (R07302, EC 6.3.1.10). Catalysed by adenosylcobinamide-phosphate synthase: DMR38_16030.
4. Adenosyl cobinamide => Adenosyl cobinamide phosphate. Adenosyl cobinamide + ATP <=> Adenosyl cobinamide phosphate + ADP (R05221, EC 2.7.1.156). Catalysed by adenosylcobinamide kinase / adenosylcobinamide-phosphate guanylyltransferase: cobU (DMR38_17835). Alternatively: Adenosyl cobinamide + GTP <=> Adenosyl cobinamide phosphate + GDP (R06558, EC 2.7.1.156). Catalysed by adenosylcobinamide kinase / adenosylcobinamide-phosphate guanylyltransferase: cobU.
* Alternative to steps 3-4: Adenosyl cobyrinate hexaamide => Adenosyl cobinamide phosphate. Adenosyl cobyrinate hexaamide + D-1-Aminopropan-2-ol O-phosphate + ATP <=> Adenosyl cobinamide phosphate + ADP + Orthophosphate (R06529, EC 6.3.1.10). Catalysed by adenosylcobinamide-phosphate synthase: DMR38_16030.
5. Adenosyl cobinamide phosphate => Adenosine-GDP-cobinamide. Adenosyl cobinamide phosphate + GTP <=> Adenosine-GDP-cobinamide + Diphosphate (R05222, EC 2.7.7.62). Catalysed by adenosylcobinamide kinase / adenosylcobinamide-phosphate guanylyltransferase: cobU.
6. New starting compound: Dimethylbenzimidazole => N1-(5-Phospho-alpha-D-ribosyl)-5,6-dimethylbenzimidazole. Nicotinate D-ribonucleotide + Dimethylbenzimidazole <=> Nicotinate + N1-(5-Phospho-alpha-D-ribosyl)-5,6-dimethylbenzimidazole + H+ (R04148, EC 2.4.2.21). Catalysed by nicotinate-nucleotide--dimethylbenzimidazole phosphoribosyltransferase: cobT (DMR38_15995).
7. N1-(5-Phospho-alpha-D-ribosyl)-5,6-dimethylbenzimidazole => alpha-Ribazole. N1-(5-Phospho-alpha-D-ribosyl)-5,6-dimethylbenzimidazole + H2O <=> alpha-Ribazole + Orthophosphate (R04594, EC 3.1.3.73). Catalysed by alpha-ribazole phosphatase: cobC (DMR38_12315), cobC (DMR38_17845).
8. Adenosine-GDP-cobinamide + alpha-Ribazole => Cobamide coenzyme. Cobamide coenzyme + GMP <=> Adenosine-GDP-cobinamide + alpha-Ribazole (R05223, EC 2.7.8.26). Catalysed by adenosylcobinamide-GDP ribazoletransferase: DMR38_17840.

Reaction sequence 3:
1. L-Glutamine => Carbamoyl phosphate. 2 ATP + L-Glutamine + HCO3- + H2O <=> 2 ADP + Orthophosphate + L-Glutamate + Carbamoyl phosphate (R00575, EC 6.3.5.5). Catalysed by carbamoyl-phosphate synthase large subunit: carB (DMR38_01860), carB (DMR38_13030); carbamoyl-phosphate synthase small subunit: carA (DMR38_01855), carA (DMR38_13035).
2. Carbamoyl phosphate => N-Carbamoyl-L-aspartate. Carbamoyl phosphate + L-Aspartate <=> Orthophosphate + N-Carbamoyl-L-aspartate (R01397, EC 2.1.3.2). Catalysed by aspartate carbamoyltransferase catalytic subunit: pyrB (DMR38_17940); aspartate carbamoyltransferase regulatory subunit: DMR38_17935.
3. N-Carbamoyl-L-aspartate => (S)-Dihydroorotate. (S)-Dihydroorotate + H2O <=> N-Carbamoyl-L-aspartate (R01993, EC 3.5.2.3). Catalysed by dihydroorotase: DMR38_18590.
4. (S)-Dihydroorotate => Orotate. (S)-Dihydroorotate + NAD+ <=> Orotate + H+ + NADH (R01869, EC 1.3.1.14). Catalysed by dihydroorotate dehydrogenase electron transfer subunit: DMR38_17925; dihydroorotate dehydrogenase (NAD+) catalytic subunit: DMR38_17920.
5. Orotate + 5-Phospho-alpha-D-ribose 1-diphosphate => Orotidine 5'-phosphate. Orotidine 5'-phosphate + Diphosphate <=> Orotate + 5-Phospho-alpha-D-ribose 1-diphosphate (R01870, EC 2.4.2.10). Catalysed by orotate phosphoribosyltransferase: DMR38_17915.
6. Orotidine 5'-phosphate => UMP. Orotidine 5'-phosphate <=> UMP + CO2 (R00965, EC 4.1.1.23). Catalysed by orotidine-5'-phosphate decarboxylase: pyrF (DMR38_17930).

Reaction sequence 4:
1. L-Aspartate => Iminoaspartate. L-Aspartate + Oxygen <=> Iminoaspartate + Hydrogen peroxide (R00481, EC 1.4.3.16). Catalysed by L-aspartate oxidase: DMR38_12515.
2. Iminoaspartate => Quinolinate. Quinolinate + 2 H2O + Orthophosphate <=> Iminoaspartate + Glycerone phosphate (R04292, EC 2.5.1.72). Catalysed by quinolinate synthase: nadA (DMR38_12520).
3. Quinolinate => Nicotinate D-ribonucleotide. Nicotinate D-ribonucleotide + Diphosphate + CO2 <=> Quinolinate + 5-Phospho-alpha-D-ribose 1-diphosphate (R03348, EC 2.4.2.19). Catalysed by nicotinate-nucleotide pyrophosphorylase (carboxylating): nadC (DMR38_12510).
4. Nicotinate D-ribonucleotide => Deamino-NAD+. ATP + Nicotinate D-ribonucleotide <=> Diphosphate + Deamino-NAD+ (R03005, EC 2.7.7.18). Catalysed by nicotinate-nucleotide adenylyltransferase: DMR38_03540.
5. Deamino-NAD+ => NAD+. ATP + Deamino-NAD+ + L-Glutamine + H2O <=> AMP + Diphosphate + NAD+ + L-Glutamate (R00257, EC 6.3.5.1). Catalysed by NAD+ synthase (glutamine-hydrolysing): DMR38_03305.

Reaction sequence 5:
1. Pantothenate => D-4'-Phosphopantothenate. ATP + Pantothenate <=> ADP + D-4'-Phosphopantothenate (R03018, EC 2.7.1.33). Catalysed by type III pantothenate kinase: DMR38_20590.
2. D-4'-Phosphopantothenate => (R)-4'-Phosphopantothenoyl-L-cysteine. CTP + D-4'-Phosphopantothenate + L-Cysteine <=> CMP + Diphosphate + (R)-4'-Phosphopantothenoyl-L-cysteine (R04231, EC 6.3.2.5). Catalysed by phosphopantothenoylcysteine decarboxylase / phosphopantothenate---cysteine ligase: coaBC (DMR38_06340).
3. (R)-4'-Phosphopantothenoyl-L-cysteine => Pantetheine 4'-phosphate. (R)-4'-Phosphopantothenoyl-L-cysteine <=> Pantetheine 4'-phosphate + CO2 (R03269, EC 4.1.1.36). Catalysed by phosphopantothenoylcysteine decarboxylase / phosphopantothenate---cysteine ligase: coaBC.
4. Pantetheine 4'-phosphate => Dephospho-CoA. ATP + Pantetheine 4'-phosphate <=> Diphosphate + Dephospho-CoA (R03035, EC 2.7.7.3). Catalysed by pantetheine-phosphate adenylyltransferase: coaD (DMR38_06425).
5. Dephospho-CoA => CoA. ATP + Dephospho-CoA <=> ADP + CoA (R00130, EC 2.7.1.24). Catalysed by dephospho-CoA kinase: DMR38_16820.

Reaction sequence 6:
1. Tetrahydrofolate => 5,10-Methylenetetrahydrofolate. 5,10-Methylenetetrahydrofolate + Glycine + H2O <=> Tetrahydrofolate + L-Serine (R00945, EC 2.1.2.1). Catalysed by glycine hydroxymethyltransferase: DMR38_05785.
2. 5,10-Methylenetetrahydrofolate <=> 5,10-Methenyltetrahydrofolate. 5,10-Methylenetetrahydrofolate + NADP+ <=> 5,10-Methenyltetrahydrofolate + NADPH (R01220, EC 1.5.1.5). Catalysed by methylenetetrahydrofolate dehydrogenase (NADP+) / methenyltetrahydrofolate cyclohydrolase: DMR38_18760.
3. 5,10-Methenyltetrahydrofolate <=> 10-Formyltetrahydrofolate. 5,10-Methenyltetrahydrofolate + H2O <=> 10-Formyltetrahydrofolate + H+ (R01655, EC 3.5.4.9). Catalysed by methylenetetrahydrofolate dehydrogenase (NADP+) / methenyltetrahydrofolate cyclohydrolase: DMR38_18760; methenyltetrahydrofolate cyclohydrolase: DMR38_11000, DMR38_18765, DMR38_19365.
4. 10-Formyltetrahydrofolate => Tetrahydrofolate. Tetrahydrofolate + Formate + ATP <=> ADP + Orthophosphate + 10-Formyltetrahydrofolate (R00943, EC 6.3.4.3). Catalysed by formate--tetrahydrofolate ligase: DMR38_18770.

Reaction sequence 7 (genes listed for only part of it):
1. GTP => 2,5-Diamino-6-(5-phospho-D-ribosylamino)pyrimidin-4(3H)-one. GTP + 4 H2O <=> Formate + 2,5-Diamino-6-(5-phospho-D-ribosylamino)pyrimidin-4(3H)-one + 2 Orthophosphate (R00425, EC 3.5.4.25). Catalysed by 3,4-dihydroxy 2-butanone 4-phosphate synthase / GTP cyclohydrolase II: DMR38_11375.
2. 2,5-Diamino-6-(5-phospho-D-ribosylamino)pyrimidin-4(3H)-one => 5-Amino-6-(5'-phosphoribosylamino)uracil. 2,5-Diamino-6-(5-phospho-D-ribosylamino)pyrimidin-4(3H)-one + H2O <=> 5-Amino-6-(5'-phosphoribosylamino)uracil + Ammonia (R03459, EC 3.5.4.26). Catalysed by diaminohydroxyphosphoribosylaminopyrimidine deaminase / 5-amino-6-(5-phosphoribosylamino)uracil reductase: ribD (DMR38_11385).
3. 5-Amino-6-(5'-phosphoribosylamino)uracil => 5-Amino-6-(5'-phospho-D-ribitylamino)uracil. 5-Amino-6-(5'-phospho-D-ribitylamino)uracil + NADP+ <=> 5-Amino-6-(5'-phosphoribosylamino)uracil + NADPH + H+ (R03458, EC 1.1.1.193). Catalysed by diaminohydroxyphosphoribosylaminopyrimidine deaminase / 5-amino-6-(5-phosphoribosylamino)uracil reductase: ribD.
4. 5-Amino-6-(5'-phospho-D-ribitylamino)uracil => 5-Amino-6-(1-D-ribitylamino)uracil. Reaction R07280. No gene is listed for this step.
5. New starting compound: D-Ribulose 5-phosphate => L-3,4-Dihydroxybutan-2-one 4-phosphate. D-Ribulose 5-phosphate <=> L-3,4-Dihydroxybutan-2-one 4-phosphate + Formate (R07281, EC 4.1.99.12). Catalysed by 3,4-dihydroxy 2-butanone 4-phosphate synthase / GTP cyclohydrolase II: DMR38_11375.
6. 5-Amino-6-(1-D-ribitylamino)uracil + L-3,4-Dihydroxybutan-2-one 4-phosphate => 6,7-Dimethyl-8-(D-ribityl)lumazine. 5-Amino-6-(1-D-ribitylamino)uracil + L-3,4-Dihydroxybutan-2-one 4-phosphate <=> 6,7-Dimethyl-8-(D-ribityl)lumazine + 2 H2O + Orthophosphate (R04457, EC 2.5.1.78). Catalysed by 6,7-dimethyl-8-ribityllumazine synthase: DMR38_11370.
7. 6,7-Dimethyl-8-(D-ribityl)lumazine => Riboflavin. 2 6,7-Dimethyl-8-(D-ribityl)lumazine <=> Riboflavin + 5-Amino-6-(1-D-ribitylamino)uracil (R00066, EC 2.5.1.9). Catalysed by riboflavin synthase: DMR38_11380.
8. Riboflavin => FMN. ATP + Riboflavin <=> ADP + FMN (R00549, EC 2.7.1.26). Catalysed by riboflavin kinase / FMN adenylyltransferase: DMR38_06680.
9. FMN => FAD. ATP + FMN <=> Diphosphate + FAD (R00161, EC 2.7.7.2). Catalysed by riboflavin kinase / FMN adenylyltransferase: DMR38_06680.

Reaction sequence 8 (genes listed for only part of it):
1. L-Glutamate => L-Glutamyl-tRNA(Glu). tRNA(Glu) + L-Glutamate + ATP <=> L-Glutamyl-tRNA(Glu) + Diphosphate + AMP (R05578, EC 6.1.1.17). Catalysed by glutamyl-tRNA synthetase: DMR38_06780.
2. L-Glutamyl-tRNA(Glu) => (S)-4-Amino-5-oxopentanoate. L-Glutamyl-tRNA(Glu) + NADPH + H+ <=> (S)-4-Amino-5-oxopentanoate + tRNA(Glu) + NADP+ (R04109, EC 1.2.1.70). Catalysed by glutamyl-tRNA reductase: DMR38_01895.
3. (S)-4-Amino-5-oxopentanoate => 5-Aminolevulinate. 5-Aminolevulinate <=> (S)-4-Amino-5-oxopentanoate (R02272, EC 5.4.3.8). Catalysed by glutamate-1-semialdehyde 2,1-aminomutase: hemL (DMR38_01900).
4. 5-Aminolevulinate => Porphobilinogen. 2 5-Aminolevulinate <=> Porphobilinogen + 2 H2O (R00036, EC 4.2.1.24). Catalysed by porphobilinogen synthase: hemB (DMR38_16005).
5. Porphobilinogen => Hydroxymethylbilane. 4 Porphobilinogen + H2O <=> Hydroxymethylbilane + 4 Ammonia (R00084, EC 2.5.1.61). Catalysed by hydroxymethylbilane synthase: hemC (DMR38_16015).
6. Hydroxymethylbilane => Uroporphyrinogen III. Hydroxymethylbilane <=> Uroporphyrinogen III + H2O (R03165, EC 4.2.1.75). Catalysed by uroporphyrinogen III methyltransferase / synthase: cobA.
7. Uroporphyrinogen III => Coproporphyrinogen III. Uroporphyrinogen III <=> Coproporphyrinogen III + 4 CO2 (R03197, EC 4.1.1.37). Catalysed by uroporphyrinogen decarboxylase: DMR38_10795.
8. Coproporphyrinogen III => Protoporphyrinogen IX. Reaction R03220 or R06895. No gene is listed for this step.
9. Protoporphyrinogen IX => Protoporphyrin. Reaction R03222 or R09489 or R12605. No gene is listed for this step.
10. Protoporphyrin => Heme. Reaction R00310. No gene is listed for this step.

Reaction sequence 9 (genes listed for only part of it):
1. Uroporphyrinogen III => Precorrin 2. Reaction R03194 (cobA), as in step 1 of reaction sequence 1.
2. Precorrin 2 => Precorrin 3A. S-Adenosyl-L-methionine + Precorrin 2 <=> S-Adenosyl-L-homocysteine + Precorrin 3A + H+ (R03948, EC 2.1.1.130). Catalysed by precorrin-2/cobalt-factor-2 C20-methyltransferase: DMR38_15970.
3. Precorrin 3A => Precorrin 3B. Reaction R05217. No gene is listed for this step.
4. Precorrin 3B => Precorrin 4. S-Adenosyl-L-methionine + Precorrin 3B <=> S-Adenosyl-L-homocysteine + Precorrin 4 (R05180, EC 2.1.1.131). Catalysed by precorrin-3B C17-methyltransferase / cobalt-factor III methyltransferase: cobJ.
5. Precorrin 4 => Precorrin 5. S-Adenosyl-L-methionine + Precorrin 4 <=> S-Adenosyl-L-homocysteine + Precorrin 5 (R05181, EC 2.1.1.133). Catalysed by precorrin-4/cobalt-precorrin-4 C11-methyltransferase: cobM.
6. Precorrin 5 => Precorrin 6X. Reaction R05219. No gene is listed for this step.
7. Precorrin 6X => Precorrin 6Y. Precorrin 6Y + NADP+ <=> Precorrin 6X + NADPH + H+ (R05150, EC 1.3.1.54). Catalysed by precorrin-6A/cobalt-precorrin-6A reductase: DMR38_15945.
8. Precorrin 6Y => Precorrin 8X. Reaction R05149. No gene is listed for this step.
9. Precorrin 8X <=> Hydrogenobyrinate (R05177, EC 5.4.99.61). Catalysed by precorrin-8X/cobalt-precorrin-8 methylmutase: DMR38_15990.
10. Hydrogenobyrinate => Hydrogenobyrinate a,c diamide. Hydrogenobyrinate + 2 L-Glutamine + 2 ATP + 2 H2O <=> Hydrogenobyrinate a,c diamide + 2 Orthophosphate + 2 L-Glutamate + 2 ADP (R05224, EC 6.3.5.9). Catalysed by cobyrinic acid a,c-diamide synthase: DMR38_16000.
11. Hydrogenobyrinate a,c diamide => Cob(II)yrinate a,c diamide. Reaction R05227. No gene is listed for this step.

Reaction sequence 10 (genes listed for only part of it):
1. Malonyl-[acyl-carrier protein] => Malonyl-[acp] methyl ester. Reaction R09543. No gene is listed for this step.
2. Malonyl-[acp] methyl ester => 3-Ketoglutaryl-[acp] methyl ester. Malonyl-[acp] methyl ester + Malonyl-[acyl-carrier protein] <=> 3-Ketoglutaryl-[acp] methyl ester + CO2 + Acyl-carrier protein (R10115, EC 2.3.1.179). Catalysed by 3-oxoacyl-[acyl-carrier-protein] synthase II: fabF (DMR38_21155).
3. 3-Ketoglutaryl-[acp] methyl ester => 3-Hydroxyglutaryl-[acp] methyl ester. 3-Ketoglutaryl-[acp] methyl ester + NADPH + H+ <=> 3-Hydroxyglutaryl-[acp] methyl ester + NADP+ (R10116, EC 1.1.1.100). Catalysed by 3-oxoacyl-[acyl-carrier protein] reductase: DMR38_14835, fabG (DMR38_17455), fabG (DMR38_21160).
4. 3-Hydroxyglutaryl-[acp] methyl ester => Enoylglutaryl-[acp] methyl ester. 3-Hydroxyglutaryl-[acp] methyl ester <=> Enoylglutaryl-[acp] methyl ester + H2O (R10117, EC 4.2.1.59). Catalysed by 3-hydroxyacyl-[acyl-carrier-protein] dehydratase: fabZ (DMR38_21145).
5. Enoylglutaryl-[acp] methyl ester => Glutaryl-[acp] methyl ester. Reaction R10118. No gene is listed for this step.
6. Glutaryl-[acp] methyl ester => 3-Ketopimeloyl-[acp] methyl ester. Glutaryl-[acp] methyl ester + Malonyl-[acyl-carrier protein] <=> 3-Ketopimeloyl-[acp] methyl ester + CO2 + Acyl-carrier protein (R10119, EC 2.3.1.179). Catalysed by 3-oxoacyl-[acyl-carrier-protein] synthase II: fabF.
7. 3-Ketopimeloyl-[acp] methyl ester => 3-Hydroxypimeloyl-[acp] methyl ester. 3-Ketopimeloyl-[acp] methyl ester + NADPH + H+ <=> 3-Hydroxypimeloyl-[acp] methyl ester + NADP+ (R10120, EC 1.1.1.100). Catalysed by 3-oxoacyl-[acyl-carrier protein] reductase: DMR38_14835, fabG.
8. 3-Hydroxypimeloyl-[acp] methyl ester => Enoylpimeloyl-[acp] methyl ester. 3-Hydroxypimeloyl-[acp] methyl ester <=> Enoylpimeloyl-[acp] methyl ester + H2O (R10121, EC 4.2.1.59). Catalysed by 3-hydroxyacyl-[acyl-carrier-protein] dehydratase: fabZ.
9. Enoylpimeloyl-[acp] methyl ester => Pimeloyl-[acyl-carrier protein] methyl ester. Reaction R10122. No gene is listed for this step.
10. Pimeloyl-[acyl-carrier protein] methyl ester => Pimeloyl-[acyl-carrier protein]. Reaction R09725. No gene is listed for this step.

Reaction sequence 11 (genes listed for only part of it):
1. GTP => (8S)-3',8-Cyclo-7,8-dihydroguanosine 5'-triphosphate. GTP + S-Adenosyl-L-methionine + Reduced acceptor <=> (8S)-3',8-Cyclo-7,8-dihydroguanosine 5'-triphosphate + 5'-Deoxyadenosine + L-Methionine + Acceptor (R09394, EC 4.1.99.22). Catalysed by GTP 3',8-cyclase: moaA (DMR38_16700).
2. (8S)-3',8-Cyclo-7,8-dihydroguanosine 5'-triphosphate => Precursor Z. (8S)-3',8-Cyclo-7,8-dihydroguanosine 5'-triphosphate + H2O <=> Precursor Z + Diphosphate (R11372, EC 4.6.1.17). Catalysed by cyclic pyranopterin monophosphate synthase: moaC (DMR38_12950).
3. Precursor Z => Molybdopterin. Reaction R09395. No gene is listed for this step.
4. Molybdopterin => Adenylated molybdopterin. ATP + Molybdopterin <=> Diphosphate + Adenylated molybdopterin (R09726, EC 2.7.7.75). Catalysed by molybdopterin adenylyltransferase: DMR38_12955.
5. Adenylated molybdopterin => Molybdoenzyme molybdenum cofactor. Adenylated molybdopterin + Molybdate <=> Molybdoenzyme molybdenum cofactor + AMP + H2O (R09735, EC 2.10.1.1). Catalysed by molybdopterin molybdotransferase: DMR38_03350, DMR38_08500, DMR38_10275, DMR38_10280, DMR38_12730.

Reaction sequence 12 (genes listed for only part of it):
1. Glycine + NAD+ => ADP-5-ethyl-4-methylthiazole-2-carboxylate. NAD+ + Glycine + Hydrogen sulfide <=> Nicotinamide + ADP-5-ethyl-4-methylthiazole-2-carboxylate + 3 H2O (R12026, EC 2.4.2.59). Catalysed by sulfide-dependent adenosine diphosphate thiazole synthase: DMR38_15480.
2. ADP-5-ethyl-4-methylthiazole-2-carboxylate => 2-(2-Carboxy-4-methylthiazol-5-yl)ethyl phosphate. Reaction R10711. No gene is listed for this step.
3. New starting compound: Aminoimidazole ribotide => 4-Amino-2-methyl-5-(phosphooxymethyl)pyrimidine. Aminoimidazole ribotide + S-Adenosyl-L-methionine <=> 4-Amino-2-methyl-5-(phosphooxymethyl)pyrimidine + 5'-Deoxyadenosine + L-Methionine + Formate + CO (R03472, EC 4.1.99.17). Catalysed by phosphomethylpyrimidine synthase: thiC (DMR38_16595).
4. 4-Amino-2-methyl-5-(phosphooxymethyl)pyrimidine => 4-Amino-5-hydroxymethyl-2-methylpyrimidine diphosphate. ATP + 4-Amino-2-methyl-5-(phosphooxymethyl)pyrimidine <=> ADP + 4-Amino-5-hydroxymethyl-2-methylpyrimidine diphosphate (R04509, EC 2.7.4.7). Catalysed by hydroxymethylpyrimidine/phosphomethylpyrimidine kinase: thiD (DMR38_16530).
5. 4-Amino-5-hydroxymethyl-2-methylpyrimidine diphosphate + 2-(2-Carboxy-4-methylthiazol-5-yl)ethyl phosphate => Thiamin monophosphate. 4-Amino-5-hydroxymethyl-2-methylpyrimidine diphosphate + 2-(2-Carboxy-4-methylthiazol-5-yl)ethyl phosphate <=> Thiamin monophosphate + Diphosphate + CO2 (R10712, EC 2.5.1.3). Catalysed by thiamine-phosphate pyrophosphorylase: DMR38_06805, DMR38_16540.
6. Thiamin monophosphate => Thiamin diphosphate. Reaction R00617. No gene is listed for this step.

Reaction sequence 13 (genes listed for only part of it):
1. IMP => N6-(1,2-Dicarboxyethyl)-AMP. GTP + IMP + L-Aspartate <=> GDP + Orthophosphate + N6-(1,2-Dicarboxyethyl)-AMP (R01135, EC 6.3.4.4). Catalysed by adenylosuccinate synthase: DMR38_21255.
2. N6-(1,2-Dicarboxyethyl)-AMP => AMP. N6-(1,2-Dicarboxyethyl)-AMP <=> Fumarate + AMP (R01083, EC 4.3.2.2). Catalysed by adenylosuccinate lyase: DMR38_06770.
3. AMP => ADP. ATP + AMP <=> 2 ADP (R00127, EC 2.7.4.3). Catalysed by adenylate kinase: DMR38_20240.
4. ADP => ATP. Reaction R00331. No gene is listed for this step.

Reaction sequence 14 (genes listed for only part of it):
1. UMP <=> UDP. ATP + UMP <=> ADP + UDP (R00158, EC 2.7.4.22). Catalysed by uridylate kinase: DMR38_06605.
2. UDP <=> UTP. Reaction R00156. No gene is listed for this step.
3. UTP => CTP. ATP + UTP + Ammonia <=> ADP + Orthophosphate + CTP (R00571, EC 6.3.4.2). Catalysed by CTP synthase: DMR38_00995. Alternatively: ATP + UTP + L-Glutamine + H2O <=> ADP + Orthophosphate + CTP + L-Glutamate (R00573, EC 6.3.4.2). Catalysed by CTP synthase: DMR38_00995.
4. CTP <=> CDP. Reaction R00570. No gene is listed for this step.

Reaction sequence 15 (genes listed for only part of it):
1. Octanoyl-[acp] => [Lipoyl-carrier protein E2]-N6-octanoyl-L-lysine. Reaction R12427. No gene is listed for this step.
2. [Lipoyl-carrier protein E2]-N6-octanoyl-L-lysine => Enzyme N6-(dihydrolipoyl)lysine. [Lipoyl-carrier protein E2]-N6-octanoyl-L-lysine + [Fe-S] cluster scaffold protein carrying a [4Fe-4S]2+ cluster + 2 S-Adenosyl-L-methionine + 2 Reduced [2Fe-2S] ferredoxin + 8 H+ <=> Enzyme N6-(dihydrolipoyl)lysine + [Fe-S] cluster scaffold protein + 2 Hydrogen sulfide + 4 Fe2+ + 2 L-Methionine + 2 5'-Deoxyadenosine + 2 Oxidized [2Fe-2S] ferredoxin (R12423, EC 2.8.1.8). Catalysed by lipoyl synthase: lipA (DMR38_16610).
3. From the substrate of step 1: Octanoyl-[acp] => [Glycine cleavage system H]-N6-octanoyl-L-lysine. Reaction R12428. No gene is listed for this step.
4. [Glycine cleavage system H]-N6-octanoyl-L-lysine => Dihydrolipoylprotein. [Glycine cleavage system H]-N6-octanoyl-L-lysine + [Fe-S] cluster scaffold protein carrying a [4Fe-4S]2+ cluster + 2 S-Adenosyl-L-methionine + 2 Reduced [2Fe-2S] ferredoxin + 8 H+ <=> Dihydrolipoylprotein + [Fe-S] cluster scaffold protein + 2 Hydrogen sulfide + 4 Fe2+ + 2 L-Methionine + 2 5'-Deoxyadenosine + 2 Oxidized [2Fe-2S] ferredoxin (R12424, EC 2.8.1.8). Catalysed by lipoyl synthase: lipA.

Further reactions:
* Adenylyl-[sulfur-carrier protein] => Thiocarboxy-[sulfur-carrier protein]. [Enzyme]-S-sulfanylcysteine + Adenylyl-[sulfur-carrier protein] + Reduced acceptor <=> AMP + Thiocarboxy-[sulfur-carrier protein] + [Enzyme]-cysteine + Acceptor (R07461, EC 2.8.1.4). Catalysed by tRNA uracil 4-sulfurtransferase: thiI (DMR38_14415).
* 4-Hydroxy-3-polyprenylbenzoate => 2-Polyprenylphenol. 2-Polyprenylphenol + CO2 <=> 4-Hydroxy-3-polyprenylbenzoate (R04985, EC 4.1.1.98). Catalysed by flavin prenyltransferase: DMR38_08890.
* D-Fructose 6-phosphate => D-Mannose 6-phosphate. D-Mannose 6-phosphate <=> D-Fructose 6-phosphate (R00772, EC 5.3.1.8). Catalysed by mannose-6-phosphate isomerase: DMR38_19670.
* D-Mannose 1-phosphate => GDP-mannose. GTP + D-Mannose 1-phosphate <=> Diphosphate + GDP-mannose (R00885, EC 2.7.7.13). Catalysed by mannose-1-phosphate guanylyltransferase: DMR38_13735.
* 7,8-Dihydroneopterin => 6-(Hydroxymethyl)-7,8-dihydropterin. 7,8-Dihydroneopterin <=> Glycolaldehyde + 6-(Hydroxymethyl)-7,8-dihydropterin (R03504, EC 4.1.2.25). Catalysed by dihydroneopterin aldolase / 2-amino-4-hydroxy-6-hydroxymethyldihydropteridine diphosphokinase: folK (DMR38_02970).
* 6-(Hydroxymethyl)-7,8-dihydropterin => Dihydropteroate. 6-(Hydroxymethyl)-7,8-dihydropterin + 4-Aminobenzoate <=> Dihydropteroate + H2O (R03066, EC 2.5.1.15). Catalysed by dihydropteroate synthase: folP (DMR38_02955).
* 6-Hydroxymethyl-7,8-dihydropterin diphosphate => Dihydropteroate. 6-Hydroxymethyl-7,8-dihydropterin diphosphate + 4-Aminobenzoate <=> Diphosphate + Dihydropteroate (R03067, EC 2.5.1.15). Catalysed by dihydropteroate synthase: folP.
* Dihydropteroate => Dihydrofolate. ATP + Dihydropteroate + L-Glutamate <=> ADP + Orthophosphate + Dihydrofolate (R02237, EC 6.3.2.12, 6.3.2.17). Catalysed by dihydrofolate synthase / folylpolyglutamate synthase: DMR38_17360.
* Dihydrofolate <=> Tetrahydrofolate. Tetrahydrofolate + NAD+ <=> Dihydrofolate + NADH + H+ (R00936, EC 1.5.1.3). Catalysed by dihydrofolate reductase: DMR38_12550.
* Dihydrofolate <=> Tetrahydrofolate. Tetrahydrofolate + NADP+ <=> Dihydrofolate + NADPH + H+ (R00939, EC 1.5.1.3). Catalysed by dihydrofolate reductase: DMR38_12550.
* D-Glucose 1-phosphate => UDP-glucose. UTP + D-Glucose 1-phosphate <=> Diphosphate + UDP-glucose (R00289, EC 2.7.7.9). Catalysed by UTP--glucose-1-phosphate uridylyltransferase: galU (DMR38_17135).
* 2-Dehydropantoate => (R)-Pantoate. (R)-Pantoate + NADP+ <=> 2-Dehydropantoate + NADPH + H+ (R02472, EC 1.1.1.169). Catalysed by 2-dehydropantoate 2-reductase: DMR38_04120, DMR38_08760, DMR38_10405.
* Thiamine => Thiamin diphosphate. ATP + Thiamine <=> AMP + Thiamin diphosphate (R00619, EC 2.7.6.2). Catalysed by thiamine pyrophosphokinase: DMR38_06395.
* Dethiobiotin => Biotin. Dethiobiotin + Sulfur donor + 2 S-Adenosyl-L-methionine + 2 e- + 2 H+ <=> Biotin + 2 L-Methionine + 2 5'-Deoxyadenosine (R01078, EC 2.8.1.6). Catalysed by biotin synthase: DMR38_08540, bioB (DMR38_16190), hydE (DMR38_19130).
* (2R)-O-Phospho-3-sulfolactate => (2R)-3-Sulfolactate. (2R)-O-Phospho-3-sulfolactate + H2O <=> (2R)-3-Sulfolactate + Orthophosphate (R05789, EC 3.1.3.71). Catalysed by 2-phosphosulfolactate phosphatase: DMR38_21025.
* (2R)-3-Sulfolactate => 3-Sulfopyruvate. (2R)-3-Sulfolactate + NAD+ <=> 3-Sulfopyruvate + NADH + H+ (R07136, EC 1.1.1.337). Catalysed by L-2-hydroxycarboxylate dehydrogenase (NAD+): DMR38_02690.
* L-Valine <=> 3-Methyl-2-oxobutanoic acid. L-Valine + 2-Oxoglutarate <=> 3-Methyl-2-oxobutanoic acid + L-Glutamate (R01214, EC 2.6.1.42). Catalysed by branched-chain amino acid aminotransferase: DMR38_04130, DMR38_04410.
* Chorismate => 4-Amino-4-deoxychorismate. Chorismate + L-Glutamine <=> 4-Amino-4-deoxychorismate + L-Glutamate (R01716, EC 2.6.1.85). Catalysed by para-aminobenzoate synthetase component II: DMR38_18065; para-aminobenzoate synthetase component I: pabB (DMR38_18060).
* 4-Amino-4-deoxychorismate => 4-Aminobenzoate. 4-Amino-4-deoxychorismate <=> 4-Aminobenzoate + Pyruvate (R05553, EC 4.1.3.38). Catalysed by 4-amino-4-deoxychorismate lyase: DMR38_18055.
* GTP => 7,8-Dihydroneopterin 3'-triphosphate. GTP + H2O <=> 7,8-Dihydroneopterin 3'-triphosphate + Formate (R00424, EC 3.5.4.16). Catalysed by GTP cyclohydrolase IA: folE (DMR38_02960).
* 4-Methyl-5-(2-phosphooxyethyl)thiazole + 4-Amino-5-hydroxymethyl-2-methylpyrimidine diphosphate => Thiamin monophosphate. 4-Amino-5-hydroxymethyl-2-methylpyrimidine diphosphate + 4-Methyl-5-(2-phosphooxyethyl)thiazole <=> Diphosphate + Thiamin monophosphate (R03223, EC 2.5.1.3). Catalysed by thiamine-phosphate pyrophosphorylase: DMR38_06805, DMR38_16540.
* NAD+ => NADP+. ATP + NAD+ <=> ADP + NADP+ (R00104, EC 2.7.1.23). Catalysed by NAD+ kinase: DMR38_05620.
* 6-Hydroxymethyl-7,8-dihydropterin diphosphate => N-[(7,8-Dihydropterin-6-yl)methyl]-4-(beta-D-ribofuranosyl)aniline 5'-phosphate. 6-Hydroxymethyl-7,8-dihydropterin diphosphate + 4-(beta-D-Ribofuranosyl)aniline 5'-phosphate <=> N-[(7,8-Dihydropterin-6-yl)methyl]-4-(beta-D-ribofuranosyl)aniline 5'-phosphate + Diphosphate (R10339, EC 2.5.1.105). Catalysed by 7,8-dihydropterin-6-yl-methyl-4-(beta-D-ribofuranosyl)aminobenzene 5'-phosphate synthase: DMR38_17460, DMR38_18850.
* Dihydrofolate <=> Folate. Dihydrofolate + NAD+ <=> Folate + NADH + H+ (R02235, EC 1.5.1.3). Catalysed by dihydrofolate reductase: DMR38_12550.
* Folate => Tetrahydrofolate. Tetrahydrofolate + 2 NAD+ <=> Folate + 2 NADH + 2 H+ (R00937, EC 1.5.1.3). Catalysed by dihydrofolate reductase: DMR38_12550.
* Tetrahydrofolate <=> THF-L-glutamate. ATP + Tetrahydrofolate + L-Glutamate <=> ADP + Orthophosphate + THF-L-glutamate (R00942, EC 6.3.2.17). Catalysed by dihydrofolate synthase / folylpolyglutamate synthase: DMR38_17360.
* Folate => Tetrahydrofolate. Tetrahydrofolate + 2 NADP+ <=> Folate + 2 NADPH + 2 H+ (R00940, EC 1.5.1.3). Catalysed by dihydrofolate reductase: DMR38_12550.
* Dihydrofolate <=> Folate. Dihydrofolate + NADP+ <=> Folate + NADPH + H+ (R02236, EC 1.5.1.3). Catalysed by dihydrofolate reductase: DMR38_12550.
* Thiamine => 5-(2-Hydroxyethyl)-4-methylthiazole + 4-Amino-5-hydroxymethyl-2-methylpyrimidine. Thiamine + H2O <=> 4-Amino-5-hydroxymethyl-2-methylpyrimidine + 5-(2-Hydroxyethyl)-4-methylthiazole + H+ (R02133, EC 3.5.99.2). Catalysed by thiaminase (transcriptional activator TenA): tenA (DMR38_13170).
* 4-Amino-5-hydroxymethyl-2-methylpyrimidine => 4-Amino-2-methyl-5-(phosphooxymethyl)pyrimidine. ATP + 4-Amino-5-hydroxymethyl-2-methylpyrimidine <=> ADP + 4-Amino-2-methyl-5-(phosphooxymethyl)pyrimidine (R03471, EC 2.7.1.49). Catalysed by hydroxymethylpyrimidine/phosphomethylpyrimidine kinase: thiD.
* 5-(2-Hydroxyethyl)-4-methylthiazole => 4-Methyl-5-(2-phosphooxyethyl)thiazole. ATP + 5-(2-Hydroxyethyl)-4-methylthiazole <=> ADP + 4-Methyl-5-(2-phosphooxyethyl)thiazole (R04448, EC 2.7.1.50). Catalysed by hydroxyethylthiazole kinase: thiM (DMR38_16535), thiM (DMR38_17545).
* Enzyme N6-(dihydrolipoyl)lysine <=> Enzyme N6-(lipoyl)lysine. Enzyme N6-(dihydrolipoyl)lysine + NAD+ <=> Enzyme N6-(lipoyl)lysine + NADH + H+ (R07618, EC 1.8.1.4). Catalysed by dihydrolipoyl dehydrogenase: lpdA (DMR38_18745).
* L-Methionine => S-Adenosyl-L-methionine. Orthophosphate + Diphosphate + S-Adenosyl-L-methionine <=> ATP + L-Methionine + H2O (R00177, EC 2.5.1.6). Catalysed by S-adenosylmethionine synthetase: DMR38_01180.
* Nicotinamide => Nicotinate. Nicotinamide + H2O <=> Nicotinate + Ammonia (R01268, EC 3.5.1.19). Catalysed by nicotinamidase/pyrazinamidase: DMR38_12010.
* Nicotinate => Nicotinate D-ribonucleotide. Nicotinate D-ribonucleotide + Diphosphate + ADP + Orthophosphate <=> Nicotinate + 5-Phospho-alpha-D-ribose 1-diphosphate + ATP + H2O + H+ (R01724, EC 6.3.4.21). Catalysed by nicotinate phosphoribosyltransferase: DMR38_06800.
* Cob(I)alamin => Cobamide coenzyme. ATP + Cob(I)alamin <=> Triphosphate + Cobamide coenzyme (R01492, EC 2.5.1.154, 2.5.1.17). Catalysed by ethanolamine utilization cobalamin adenosyltransferase: DMR38_16235; cob(I)alamin adenosyltransferase: cobO.
* L-Cysteine => [Enzyme]-S-sulfanylcysteine. [Enzyme]-cysteine + L-Cysteine <=> [Enzyme]-S-sulfanylcysteine + L-Alanine (R07460, EC 2.8.1.7). Catalysed by cysteine desulfurase: nifS (DMR38_06120), nifS (DMR38_12115), DMR38_14420.
* Octanoic acid => [Lipoyl-carrier protein E2]-N6-octanoyl-L-lysine. ATP + Octanoic acid + Lipoyl-carrier protein E2 <=> [Lipoyl-carrier protein E2]-N6-octanoyl-L-lysine + AMP + Diphosphate (R12429, EC 6.3.1.20). Catalysed by lipoate---protein ligase: DMR38_04330, DMR38_16615.
* 7,8-Dihydrobiopterin => Tetrahydrobiopterin. Tetrahydrobiopterin + NADP+ <=> 7,8-Dihydrobiopterin + NADPH + H+ (R11765, EC 1.5.1.3). Catalysed by dihydrofolate reductase: DMR38_12550.
* THF-polyglutamate <=> THF-polyglutamate. ATP + THF-polyglutamate(n) + L-Glutamate <=> ADP + Orthophosphate + THF-polyglutamate(n+1) (R04241, EC 6.3.2.17). Catalysed by dihydrofolate synthase / folylpolyglutamate synthase: DMR38_17360.

The pathway described above: Biosynthesis of cofactors - Clostridium sp. AWRP
KEGG pathway clos01240
Class: Pathway map

Modules complete in this genome:
* De novo pyrimidine biosynthesis, glutamine (+ PRPP) => UMP (M00051)
* C1-unit interconversion, prokaryotes (M00140)
* NAD biosynthesis, aspartate => quinolinate => NAD (M00115)
* Coenzyme A biosynthesis, pantothenate => CoA (M00120)
* Cobalamin biosynthesis, cobyrinate a,c-diamide => cobalamin (M00122)
* Cobalamin biosynthesis, anaerobic, uroporphyrinogen III => sirohydrochlorin => cobyrinate a,c-diamide (M00924)
